One subsystem of AGORA2 Catenibacterium mitsuokai DSM 15897, a genome-scale metabolic model of Catenibacterium mitsuokai DSM 15897, version 2.01: 7 reactions and 7 genes.

- glyoxylate + H2O + NAD+ → 2 H+ + NADH + oxalate(2-) in the cytosol. Glyoxylate Oxidase, encoded by 451640.5.peg.178.
- 3-hydroxypyruvate ⇌ 2-Hydroxy-3-oxopropanoate in the cytosol. hydroxypyruvate isomerase (EC 5.3.1.22), encoded by 451640.5.peg.1360.
- 2-Hydroxy-3-oxopropanoate + H+ + NADH → D-glycerate + NAD+ in the cytosol. tartronate semialdehyde reductase irreversible, encoded by 451640.5.peg.1903.
- 2-Hydroxy-3-oxopropanoate + H+ + NADPH ⇌ D-glycerate + NADP+ in the cytosol. tartronate semialdehyde reductase, NADP (EC 1.1.1.60), encoded by 451640.5.peg.1903.
- H+ + (S)-lactaldehyde + NADH ⇌ (S)-propane-1,2-diol + NAD+ in the cytosol. lacaldehyde reductase (S-propane-1,2-diol forming) (EC 1.1.1.77), encoded by 451640.5.peg.2074.
- 2-phosphonatoglycolate(3-) + H2O → glycolate + phosphate in the cytosol. Phosphoglycolate Phosphatase (EC 3.1.3.18), encoded by 451640.5.peg.740.
- L-tartrate → H2O + Oxaloacetate in the cytosol. L(+)-tartrate dehydratase (EC 4.2.1.32), encoded by 451640.5.peg.1407 and 451640.5.peg.1408.

Genes: 451640.5.peg.178, 451640.5.peg.1360, 451640.5.peg.2074, 451640.5.peg.740, 451640.5.peg.1407, 451640.5.peg.1408, 451640.5.peg.1903

Subsystem: Glyoxylate and dicarboxylate metabolism